Sulfur metabolism - Streptomyces hygroscopicus subsp. jinggangensis 5008
KEGG pathway shy00920
Organism: Streptomyces hygroscopicus subsp. jinggangensis 5008 (Prokaryotes > Bacteria > Actinomycetota > Streptomyces)
The steps and any description are KEGG's general ones. This genome's genes are matched to them by orthology.
Class: Metabolism > Energy metabolism

[Assimilatory sulfate reduction, sulfate => H2S (module M00176, complete in this genome)]
(1) Sulfate <=> Adenylyl sulfate. ATP + Sulfate <=> Diphosphate + Adenylyl sulfate (R00529, EC 2.7.7.4). Catalysed by sulfate adenylyltransferase subunit 1: SHJG_7184; sulfate adenylyltransferase subunit 2: SHJG_7185.
(2) Adenylyl sulfate => 3'-Phosphoadenylyl sulfate. ATP + Adenylyl sulfate <=> ADP + 3'-Phosphoadenylyl sulfate (R00509, EC 2.7.1.25). Catalysed by adenylylsulfate kinase: SHJG_7186.
(3) 3'-Phosphoadenylyl sulfate => Sulfite. Thioredoxin + 3'-Phosphoadenylyl sulfate <=> Thioredoxin disulfide + Sulfite + Adenosine 3',5'-bisphosphate (R02021, EC 1.8.4.8). Catalysed by phosphoadenosine phosphosulfate reductase: SHJG_7187.
(4) Sulfite <=> Hydrogen sulfide. Hydrogen sulfide + 6 Oxidized ferredoxin + 3 H2O <=> Sulfite + 6 Reduced ferredoxin + 6 H+ (R00859, EC 1.8.7.1). Catalysed by sulfite reductase (ferredoxin): SHJG_7189.

[Further reactions]
* O-Acetyl-L-serine + Hydrogen sulfide => L-Cysteine. O-Acetyl-L-serine + Hydrogen sulfide <=> L-Cysteine + Acetate (R00897, EC 2.5.1.47). Catalysed by cysteine synthase: SHJG_2496.
* Thiosulfate => Tetrathionate. 2 Thiosulfate + Decylubiquinone <=> Tetrathionate + Decylubiquinol (R07177, EC 1.8.5.2). Catalysed by thiosulfate dehydrogenase (quinone) large subunit: SHJG_1498, SHJG_5890.
* O-Succinyl-L-homoserine + Hydrogen sulfide => Succinate + L-Homocysteine. O-Succinyl-L-homoserine + Hydrogen sulfide <=> L-Homocysteine + Succinate (R01288, EC 2.5.1.48). Catalysed by cystathionine gamma-synthase: SHJG_6063.
* Thiosulfate => Sulfite. Thiosulfate + Cyanide ion <=> Sulfite + Thiocyanate (R01931, EC 2.8.1.1). Catalysed by thiosulfate/3-mercaptopyruvate sulfurtransferase: SHJG_4909, SHJG_6953.
* L-Homoserine => O-Succinyl-L-homoserine. Succinyl-CoA + L-Homoserine <=> CoA + O-Succinyl-L-homoserine (R01777, EC 2.3.1.46). Catalysed by homoserine O-acetyltransferase/O-succinyltransferase: SHJG_1340.
* Taurine => Sulfite. Taurine + 2-Oxoglutarate + Oxygen <=> Sulfite + Aminoacetaldehyde + Succinate + CO2 (R05320, EC 1.14.11.17). Catalysed by taurine dioxygenase: SHJG_1827.
* Alkanesulfonate => Sulfite. Alkanesulfonate + Reduced FMN + Oxygen <=> Aldehyde + FMN + Sulfite + H2O (R07210, EC 1.14.14.5). Catalysed by FMN reductase: SHJG_5635, SHJG_0739, SHJG_0911, SHJG_0199, SHJG_2180; alkanesulfonate monooxygenase: SHJG_0913, SHJG_2179.
* Dimethyl sulfone => Methanesulfonic acid. Dimethyl sulfone + 2 Reduced FMN + 2 Oxygen <=> Methanesulfonic acid + Formaldehyde + 2 FMN + 2 H2O (R10203, EC 1.14.14.35). Catalysed by dimethylsulfone monooxygenase: SHJG_0910, SHJG_1411.
* Methanesulfonic acid => Sulfite. Methanesulfonic acid + Reduced FMN + Oxygen <=> FMN + Sulfite + H2O + Formaldehyde (R10206, EC 1.14.14.34, 1.14.14.5). Catalysed by FMN reductase: SHJG_5635, SHJG_0739, SHJG_0911, SHJG_0199, SHJG_2180; alkanesulfonate monooxygenase: SHJG_0913, SHJG_2179.

[Other genes on the map]
* SHJG_1829: putative ABC-type taurine transport system,periplasmic component [K15551]
* SHJG_1830: putative ABC-type nitrate/sulfonate/bicarbonate transport system, permease component [K15552]
* SHJG_1828: putative ABC-type nitrate/sulfonate/bicarbonate transport system, ATPase component [K10831; EC 7.6.2.7]
* SHJG_2583: sulfonate binding protein precursor [K15553]
* SHJG_6932: ABC transporter substrate-binding protein [K15553]
* SHJG_7183: ABC-type sulfate transporter periplasmic binding protein [K15553]
* SHJG_2581: ABC transporter permease protein [K15554]
* SHJG_7181: ABC transporter permease protein [K15554]
* SHJG_6931: ABC transporter permease protein [K15554]
* SHJG_2582: ABC transporter ATP-binding protein [K15555; EC 7.6.2.14]
* SHJG_7182: ABC transporter ATP-binding protein [K15555; EC 7.6.2.14]
* SHJG_6930: ABC transporter ATP-binding protein [K15555; EC 7.6.2.14]

[Compounds on the reference map, across all species]
Acetate; 3'-Phosphoadenylyl sulfate; Adenosine 3',5'-bisphosphate; Sulfate; L-Serine; Sulfur; Sulfite; L-Cysteine; L-Homocysteine; Adenylyl sulfate; L-Homoserine; Hydrogen sulfide; Thiosulfate; Cystathionine; O-Acetyl-L-serine; O-Acetyl-L-homoserine; O-Succinyl-L-homoserine; Trithionate

[Modules complete in this genome]
* Assimilatory sulfate reduction, sulfate => H2S (M00176)
